Phenylalanine metabolism in an organism or community that the file does not name
Subsystem of Escherichia_41 (cgj-tang/MAMBO_MCMC_run), a genome-scale metabolic model of an organism or community that the file does not name. It holds 18 reactions and 17 genes.
The model file names no subsystems; reactions are grouped by the subsystem or pathway that their identifiers have in BiGG, VMH, KEGG or MetaCyc, so a group may be only a fragment of its pathway.

1. 3-hydroxycinnamate hydroxylase, EC 1.14.13.127
   NADH + O2 + H+ + 3-Coumaric acid => H2O + NAD + 2,3-dihydroxicinnamic acid  (cytosol_0)
   Genes: kb|g.2945.peg.4569

2. 2,3-dihydroxycinnamate dehydrogenase, EC 1.3.1.87
   NAD + cis-3-(3-Carboxyethenyl)-3,5-cyclohexadiene-1,2-diol <=> NADH + H+ + 2,3-dihydroxicinnamic acid  (cytosol_0)
   Genes: kb|g.2945.peg.1829

3. 2,3-dihydroxycinnamate 1,2-dioxygenase, EC 1.13.11.16
   O2 + 2,3-dihydroxicinnamic acid => H+ + 2-Hydroxy-6-ketononatrienedioate  (cytosol_0)
   Genes: kb|g.2945.peg.4920

4. 2-hydroxy-6-ketononotrienedioate hydrolase, EC 3.7.1.-, 3.7.1.14
   H2O + 2-Hydroxy-6-ketononatrienedioate => H+ + Fumarate + Oxopent-4-enoate  (cytosol_0)
   Genes: kb|g.2945.peg.4055

5. 2-oxopent-4-enoate hydratase, EC 4.2.1.80
   H2O + Oxopent-4-enoate => 4-Hydroxy-2-oxovalerate  (cytosol_0)
   Genes: kb|g.2945.peg.4063

6. 4-hydroxy-2-oxopentanoate pyruvate-lyase, EC 4.1.3.39
   Pyruvate + Acetaldehyde <=> 4-Hydroxy-2-oxovalerate  (cytosol_0)
   Genes: kb|g.2945.peg.4951

7. (S)-3-hydroxyacyl-CoA:NAD+ oxidoreductase, EC 1.1.1.157, 1.1.1.35
   NAD + (3S)-3-Hydroxyadipyl-CoA <=> NADH + H+ + 3-Oxoadipyl-CoA  (cytosol_0)
   Genes: unknown gene and ((kb|g.2945.peg.2450) or (kb|g.2945.peg.1721))

8. 3-(2-hydroxyphenyl)propanoate,NADH2:oxygen, EC 1.14.13.4
   NADH + O2 + H+ + Melilotate => H2O + NAD + 2,3-Dihydroxyphenylpropanoate  (cytosol_0)
   Genes: kb|g.2945.peg.4569

9. 2,3-dihydroxyphenylpropionate dehydrogenase, EC 1.3.1.87
   NAD + cis-3-(3-carboxyethyl)-3,5-cyclohexadiene-1,2-diol <=> NADH + H+ + 2,3-Dihydroxyphenylpropanoate  (cytosol_0)
   Genes: kb|g.2945.peg.1829

10. 2,3-dihydroxypheylpropionate 1,2-dioxygenase, EC 1.13.11.16
   O2 + 2,3-Dihydroxyphenylpropanoate => H+ + 2-Hydroxy-6-oxonona-2,4-diene-1,9-dioate  (cytosol_0)
   Genes: kb|g.2945.peg.4920

11. 2-hydroxy-6-ketonona-2,4-dienedioic acid hydrolase, EC 3.7.1.-, 3.7.1.14
   H2O + 2-Hydroxy-6-oxonona-2,4-diene-1,9-dioate => Succinate + H+ + Oxopent-4-enoate  (cytosol_0)
   Genes: kb|g.2945.peg.4055

12. acetaldehyde:NAD+ oxidoreductase (CoA-acetylating), EC 1.2.1.10
   NAD + CoA + Acetaldehyde <=> NADH + Acetyl-CoA + H+  (cytosol_0)
   Genes: kb|g.2945.peg.3331

13. 3-(3-hydroxy-phenyl)propionate hydroxylase, EC 1.14.13.127
   NADH + O2 + H+ + Dihydro-3-coumaric acid => H2O + NAD + 2,3-Dihydroxyphenylpropanoate  (cytosol_0)
   Genes: kb|g.2945.peg.4569

14. trans-Cinnamate,NADH:oxygen oxidoreductase (2,3-hydroxylating), EC 1.14.12.19
   NADH + O2 + H+ + (E)-Cinnamate => NAD + cis-3-(3-Carboxyethenyl)-3,5-cyclohexadiene-1,2-diol  (cytosol_0)
   Genes: (kb|g.2945.peg.1968) or (kb|g.2945.peg.1415)

15. 3-phenylpropanoate,NADH:oxygen oxidoreductase (2,3-hydroxylating), EC 1.14.12.19
   NADH + O2 + H+ + Phenylpropanoate => NAD + cis-3-(3-carboxyethyl)-3,5-cyclohexadiene-1,2-diol  (cytosol_0)
   Genes: ((kb|g.2945.peg.1693) and (kb|g.2945.peg.1979)) or (kb|g.2945.peg.1968) or (kb|g.2945.peg.1415)

16. Phenylacetaldehyde:NAD+ oxidoreductase, EC 1.2.1.39, 1.2.1.5
   H2O + NAD + alpha-Tolualdehyde <=> NADH + H+ + PACT  (cytosol_0)
   Genes: kb|g.2945.peg.3873

17. L-Phenylalanine:2-oxoglutarate aminotransferase, EC 2.6.1.1, 2.6.1.5, 2.6.1.57
   2-Oxoglutarate + L-Phenylalanine <=> L-Glutamate + Phenylpyruvate  (cytosol_0)
   Genes: (kb|g.2945.peg.2575) or ((kb|g.2945.peg.394) and unknown gene)

18. Phenylpyruvate:oxygen oxidoreductase (hydroxylating,decarboxylating), EC 1.13.11.27
   O2 + Phenylpyruvate => CO2 + 2-Hydroxyphenylacetate  (cytosol_0)
   Genes: kb|g.2945.peg.321

Genes: kb|g.2945.peg.321, kb|g.2945.peg.4063, kb|g.2945.peg.4569, kb|g.2945.peg.2450, kb|g.2945.peg.1721, kb|g.2945.peg.4951, kb|g.2945.peg.1829, kb|g.2945.peg.3331, kb|g.2945.peg.1968, kb|g.2945.peg.1415, kb|g.2945.peg.4055, kb|g.2945.peg.1693, kb|g.2945.peg.1979, kb|g.2945.peg.3873, kb|g.2945.peg.2575, kb|g.2945.peg.394, kb|g.2945.peg.4920